AGORA2 Campylobacter jejuni subsp jejuni ICDCCJ07001: Terpenoid backbone biosynthesis
Organism: Campylobacter jejuni subsp jejuni ICDCCJ07001
12 reactions and 5 genes.

reaction | equation | compartment | EC | gene rule | PMID
DXPS: 1-deoxy-D-xylulose 5-phosphate synthase | Glyceraldehyde 3-phosphate + H+ + Pyruvate => CO2 + 1-deoxy-D-xylulose 5-phosphate | cytosol | 4.1.3.37 | 757425.3.374.peg | -
DXPRIr: 1-deoxy-D-xylulose reductoisomerase, reversible | 1-deoxy-D-xylulose 5-phosphate + H+ + NADPH <=> 2-C-methyl-D-erythritol 4-phosphate + NADP+ | cytosol | 1.1.1.267 | ICDCCJ07001_RS06770 | -
MEPCT: 2-C-methyl-D-erythritol 4-phosphate cytidylyltransferase | 2-C-methyl-D-erythritol 4-phosphate + CTP + H+ => 4-(cytidine 5-diphospho)-2-C-methyl-D-erythritol + Diphosphate | cytosol | 2.7.7.60 | ICDCCJ07001_RS08020 | -
CDPMEK: 4-(cytidine 5-diphospho)-2-C-methyl-D-erythritol kinase | 4-(cytidine 5-diphospho)-2-C-methyl-D-erythritol + ATP => 2-phospho-4-(cytidine 5-diphospho)-2-C-methyl-D-erythritol + ADP + H+ | cytosol | 2.7.1.148 | - | -
MECDPS: 2-C-methyl-D-erythritol 2,4-cyclodiphosphate synthase | 2-phospho-4-(cytidine 5-diphospho)-2-C-methyl-D-erythritol => 2-C-methyl-D-erythritol 2,4-cyclodiphosphate + CMP | cytosol | 4.6.1.12 | ICDCCJ07001_RS08020 | -
MECDPDH2: 2C-methyl-D-erythritol 2,4 cyclodiphosphate dehydratase | 2-C-methyl-D-erythritol 2,4-cyclodiphosphate + NADH => 1-hydroxy-2-methyl-2-(E)-butenyl 4-diphosphate + H2O + NAD+ | cytosol | 1.17.7.1 | ICDCCJ07001_RS03285 | -
DMPPS: 1-hydroxy-2-methyl-2-(E)-butenyl 4-diphosphate reductase (dmpp) | 1-hydroxy-2-methyl-2-(E)-butenyl 4-diphosphate + H+ + NADH => Dimethylallyl diphosphate + H2O + NAD+ | cytosol | 1.17.1.2 | ICDCCJ07001_RS04540 | -
DMPPS2r: 4-hydroxy-3-methylbut-2-enyl diphosphate reductase (NADP), reversible | 1-hydroxy-2-methyl-2-(E)-butenyl 4-diphosphate + H+ + NADPH <=> Dimethylallyl diphosphate + H2O + NADP+ | cytosol | 1.17.1.2 | ICDCCJ07001_RS04540 | -
IPDPS: 1-hydroxy-2-methyl-2-(E)-butenyl 4-diphosphate reductase (ipdp) | 1-hydroxy-2-methyl-2-(E)-butenyl 4-diphosphate + H+ + NADH => H2O + Isopentenyl diphosphate + NAD+ | cytosol | 1.17.1.2 | ICDCCJ07001_RS04540 | -
HETT: all-trans-Heptaprenyltransferase | all-trans-Heptaprenyl diphosphate + Isopentenyl diphosphate => all-trans-Octaprenyl diphosphate + Diphosphate | cytosol | 2.5.1.90 | - | -
PREN: prenyl transferase | Farnesyl diphosphate + 4 Isopentenyl diphosphate => all-trans-Heptaprenyl diphosphate + 4 Diphosphate | cytosol | 2.5.1.30 | - | -
IPDPS2: isopentenyl-diphosphateNAD(P)+ oxidoreductase | 1-hydroxy-2-methyl-2-(E)-butenyl 4-diphosphate + H+ + NADPH => H2O + Isopentenyl diphosphate + NADP+ | cytosol | 1.17.1.2 | ICDCCJ07001_RS04540 | -